One subsystem of blankName (saracardoso/Metabolic_Models), a genome-scale metabolic model of Homo sapiens: 572 reactions and 55 genes (part 4 of 4).

reaction | equation | compartment | EC | gene rule | PMID
efflux of AM4N9-cyclosporine into hepatic vein | AM4N9 (cyclosporine) [cytosol] => AM4N9 (cyclosporine) [extracellular] | several | - | - | 8361996, 8595701, 3276417, 1788988 Closed in the default model.
efflux of AM4N9-cyclosporine into bile | ATP [cytosol] + H2O [cytosol] + AM4N9 (cyclosporine) [cytosol] => ADP [cytosol] + H+ [cytosol] + Pi [cytosol] + AM4N9 (cyclosporine) [extracellular] | several | - | - | 8361996, 8595701, 3276417, 1788988 Closed in the default model.
oxidation of AM4N to AM4N9 in hepatocytes | H+ + NADPH + O2 + AM4N (cyclosporine) => H2O + NADP+ + AM4N9 (cyclosporine) | endoplasmic reticulum | - | - | 8361996, 2568911, 10503812 Closed in the default model.
AM4N9CSitr | AM4N9 (cyclosporine) [endoplasmic reticulum] => AM4N9 (cyclosporine) [cytosol] | several | - | - | - Closed in the default model.
demethylation of cyclosporine to AM4N in hepatocytes | H+ + SAH + cyclosporine => SAM + AM4N (cyclosporine) | cytosol | - | - | 8361996, 2568911, 10503812 Closed in the default model.
efflux of AM4N-cyclosporine into bile | ATP [cytosol] + H2O [cytosol] + AM4N (cyclosporine) [cytosol] => ADP [cytosol] + H+ [cytosol] + Pi [cytosol] + AM4N (cyclosporine) [extracellular] | several | - | - | 8361996, 8595701, 3276417, 1788988 Closed in the default model.
efflux of AM4N (cyclosporine) into portal blood | AM4N (cyclosporine) [cytosol] => AM4N (cyclosporine) [extracellular] | several | - | - | 8849485, 1389941, 8361996, 8595701 Closed in the default model.
AM4NCSitr | AM4N (cyclosporine) [cytosol] => AM4N (cyclosporine) [endoplasmic reticulum] | several | - | - | - Closed in the default model.
oxidation of cyclosporine to AM9 in hepatocytes | H+ + NADPH + O2 + cyclosporine => H2O + NADP+ + AM9 (cyclosporine) | endoplasmic reticulum | 1.14.13.-, 1.14.14.1 | CYP3A5 or CYP3A4 | 8361996, 2568911, 10503812 Closed in the default model.
AM9CSAitr | AM9 (cyclosporine) [endoplasmic reticulum] => AM9 (cyclosporine) [cytosol] | several | - | - | - Closed in the default model.
efflux of AM9-cyclosporine into bile | ATP [cytosol] + H2O [cytosol] + AM9 (cyclosporine) [cytosol] => ADP [cytosol] + H+ [cytosol] + Pi [cytosol] + AM9 (cyclosporine) [extracellular] | several | - | - | 8361996, 8595701, 3276417, 1788988 Closed in the default model.
efflux of AM9 (cyclosporine) into portal blood | AM9 (cyclosporine) [cytosol] => AM9 (cyclosporine) [extracellular] | several | - | - | 8849485, 1389941, 8361996, 8595701 Closed in the default model.
excretion of carboxy-gliclazide into bile | ATP [cytosol] + H2O [cytosol] + carboxy-gliclazide [cytosol] => ADP [cytosol] + H+ [cytosol] + Pi [cytosol] + carboxy-gliclazide [extracellular] | several | - | - | 1794262 Closed in the default model.
oxidation of methyl-hydroxy-gliclazide to carboxy-gliclazide in hepatocytes | O2 + Methyl-hydroxy-gliclazide => H+ + H2O + carboxy-gliclazide | endoplasmic reticulum | - | - | 18204476, 1794262, 17517049, 8825191, 3984386 Closed in the default model.
CRGLZitr | carboxy-gliclazide [endoplasmic reticulum] => carboxy-gliclazide [cytosol] | several | - | - | - Closed in the default model.
excretion of carboxy-gliclazide into hepatic vein | carboxy-gliclazide [cytosol] => carboxy-gliclazide [extracellular] | several | - | - | 8825191 Closed in the default model.
hydroxylation of cerivastatin-M1 to M24 in hepatocytes | H+ + NADPH + O2 + cerivastatin-M1 => H2O + NADP+ + cerivastatin-M24 | endoplasmic reticulum | 1.14.14.1, 1.14.13.- | CYP2C8 or CYP3A4 | 10976657, 12433802, 9172950, 10976657, 20739906, 9804052, 11129127 Closed in the default model.
CRVSM24itr | cerivastatin-M24 [endoplasmic reticulum] => cerivastatin-M24 [cytosol] | several | - | - | - Closed in the default model.
efflux of cerivastatin-M24 into bile | ATP [cytosol] + H2O [cytosol] + cerivastatin-M24 [cytosol] => ADP [cytosol] + H+ [cytosol] + Pi [cytosol] + cerivastatin-M24 [extracellular] | several | - | ABCG2 | - Closed in the default model.
exit of cerivastatin-M24 into hepatic vein | cerivastatin-M24 [cytosol] => cerivastatin-M24 [extracellular] | several | - | - | 10976657 Closed in the default model.
exit of cerivastatin-M1 into hepatic vein | cerivastatin-M1 [cytosol] => cerivastatin-M1 [extracellular] | several | - | - | 10976657 Closed in the default model.
demethylation of cerivastatin-M23 to M24 in hepatocytes | 2 H+ + NADPH + O2 + SAH + cerivastatin-M23 => H2O2 + NADP+ + SAM + cerivastatin-M24 | endoplasmic reticulum | 1.14.14.1, 1.14.13.- | CYP2C8 or CYP3A4 | 10976657, 12433802, 9172950, 10976657, 20739906, 9804052, 11129127 Closed in the default model.
cerivastatin uptake by hepatocytes by active transport | ATP [cytosol] + H2O [cytosol] + cerivastatin [extracellular] => ADP [cytosol] + H+ [cytosol] + Pi [cytosol] + cerivastatin [cytosol] | several | - | - | 10976657 Closed in the default model.
efflux of cerivastatin by P-gp or BCRP from the enterocytes into lumen | ATP [cytosol] + H2O [cytosol] + cerivastatin [cytosol] => ADP [cytosol] + H+ [cytosol] + Pi [cytosol] + cerivastatin [extracellular] | several | 3.6.3.44 | ABCB1 or ABCG2 | 20103563 Closed in the default model.
cerivastatin uptake by enterocytes | cerivastatin [extracellular] => cerivastatin [cytosol] | several | - | - | 10976657 Closed in the default model.
CRVSitr | cerivastatin [cytosol] => cerivastatin [endoplasmic reticulum] | several | - | - | - Closed in the default model.
demethylation of cerivastatin to M1 in hepatocytes | 2 H+ + NADPH + O2 + SAH + cerivastatin => H2O2 + NADP+ + SAM + cerivastatin-M1 | endoplasmic reticulum | 1.14.14.1, 1.14.13.- | CYP2C8 or CYP3A4 | 12433802, 9172950, 10976657, 20739906, 9804052, 11129127 Closed in the default model.
glucuronidation of cerivastatin-M1 | UDP-glucuronate + cerivastatin-M1 => H+ + UDP + cerivastatin-M1-glucuronide | endoplasmic reticulum | 2.4.1.17 | UGT1A1 or UGT1A3 | 9172950, 11950779, 15801541
beta-glucuronidase of cerivastatin-M1-glucuronide to M1 form | H2O + cerivastatin-M1-glucuronide => glucuronate + cerivastatin-M1 | endoplasmic reticulum | 3.2.1.31 | GUSB | 9172950, 11950779, 15801541
spontaneous conversion of glucuronide to cerivastatin-M22 in hepatocytes | SAM + cerivastatin-M1-glucuronide => glucuronate + H+ + SAH + cerivastatin-M22 | endoplasmic reticulum | - | - | 9172950, 11950779, 15801541 Closed in the default model.
CRVSM22itr | cerivastatin-M22 [endoplasmic reticulum] => cerivastatin-M22 [cytosol] | several | - | - | - Closed in the default model.
de-lactonization of cerivastatin-M22 to cerivastatin-M1 in hepatocytes | H+ + H2O + SAH + cerivastatin-M22 => SAM + cerivastatin-M1 | cytosol | - | - | 9172950, 11950779, 15801541 Closed in the default model.
efflux of cerivastatin-M1 into bile | ATP [cytosol] + H2O [cytosol] + cerivastatin-M1 [cytosol] => ADP [cytosol] + H+ [cytosol] + Pi [cytosol] + cerivastatin-M1 [extracellular] | several | - | ABCG2 | - Closed in the default model.
hydroxylation of cerivastatin to M23 in hepatocytes | H+ + NADPH + O2 + cerivastatin => H2O + NADP+ + cerivastatin-M23 | endoplasmic reticulum | 1.14.14.1 | CYP2C8 | 12433802, 9172950, 10976657, 20739906, 9804052, 11129127 Closed in the default model.
glucuronidation of cerivastatin-M23 | UDP-glucuronate + cerivastatin-M23 => H+ + UDP + cerivastatin-M23-glucuronide | endoplasmic reticulum | 2.4.1.17 | UGT1A1 or UGT1A3 | 9172950, 11950779, 15801541
beta-glucuronidase of cerivastatin-M23-glucuronide to M23 form | H2O + cerivastatin-M23-glucuronide => glucuronate + cerivastatin-M23 | endoplasmic reticulum | 3.2.1.31 | GUSB | 9172950, 11950779, 15801541
spontaneous conversion of glucuronide to cerivastatin-M31 in hepatocytes | SAM + cerivastatin-M23-glucuronide => glucuronate + H+ + SAH + cerivastatin-M31 | endoplasmic reticulum | - | - | 9172950, 11950779, 15801541 Closed in the default model.
cerivastatin uptake by hepatocytes | HCO3- [cytosol] + cerivastatin [extracellular] => HCO3- [extracellular] + cerivastatin [cytosol] | several | - | SLCO1B1 | - Closed in the default model.
uptake of cyclosporine by the enterocytes | cyclosporine [extracellular] => cyclosporine [cytosol] | several | - | - | 1540489 Closed in the default model.
efflux of cyclosporine by P-gp from the enterocytes into lumen | ATP [cytosol] + H2O [cytosol] + cyclosporine [cytosol] => ADP [cytosol] + H+ [cytosol] + Pi [cytosol] + cyclosporine [extracellular] | several | 3.6.3.44 | ABCB1 | 20103563 Closed in the default model.
CSAitr | cyclosporine [cytosol] => cyclosporine [endoplasmic reticulum] | several | - | - | - Closed in the default model.
formation of deoxy-fluvastatin-dinor | CoA + H2O + NAD+ + fluvastatin => acetyl-CoA + H+ + H2O2 + NADH + deoxy-fluvastatin-dinor | peroxisome | 1.3.3.6, 4.2.1.17, 1.1.1.35, 2.3.1.16 | ACAA1 or EHHADH or HSD17B4 or ACOX1 | 9804052, 8104114 Closed in the default model.
oxidation of fluvastatin to N-desisopropyl-fluvastatin in hepatocytes | 4 H+ + NADPH + O2 + 3 SAH + fluvastatin => H2O2 + NADP+ + 3 SAM + N-desisopropyl-fluvastatin | endoplasmic reticulum | 1.14.13.- | CYP2C9 | 10064574, 11368292, 8104114, 9804052 Closed in the default model.
excretion of dehydro-gliclazide into bile | ATP [cytosol] + H2O [cytosol] + dehydro-gliclazide [cytosol] => ADP [cytosol] + H+ [cytosol] + Pi [cytosol] + dehydro-gliclazide [extracellular] | several | - | - | 1794262 Closed in the default model.
dehydrogenation of gliclazide to dehydro-gliclazide in hepatocytes | NADP+ + Gliclazide => H+ + NADPH + dehydro-gliclazide | cytosol | - | - | 8825191 Closed in the default model.
excretion of dehydro-gliclazide into hepatic vein | dehydro-gliclazide [cytosol] => dehydro-gliclazide [extracellular] | several | - | - | 8825191 Closed in the default model.
formation of epoxy derivative of tacrolimus in hepatocytes | 3 H+ + O2 + 3 SAH + Tacrolimus => 3 SAM + 31-O-Desmethyl,19-Hydroxy,37, 39-Epoxy-tacrolimus | endoplasmic reticulum | - | - | 12190331, 7536652, 17965516, 16501005 Closed in the default model.
glucuronidation of fluvastatin | UDP-glucuronate + fluvastatin => H+ + UDP + fluvstatin-glucuronide | endoplasmic reticulum | - | - | 15801541, 11950779, 8104114 Closed in the default model.
spontaneous conversion of glucuronide to trans-lactone-fluvastatin in hepatocytes | fluvstatin-glucuronide => glucuronate + trans-lactone-fluvastatin | endoplasmic reticulum | - | - | 15801541, 11950779, 8104114 Closed in the default model.
hydrolysis of lactone to fluvastatin in hepatocytes | H2O + trans-lactone-fluvastatin => fluvastatin | endoplasmic reticulum | - | - | 15801541, 11950779, 8104114 Closed in the default model.
TLACFVSitr | trans-lactone-fluvastatin [endoplasmic reticulum] => trans-lactone-fluvastatin [cytosol] | several | - | - | - Closed in the default model.
exit of trans-lactone-fluvastatin into hepatic vein for excretion in urine | trans-lactone-fluvastatin [cytosol] => trans-lactone-fluvastatin [extracellular] | several | - | - | 8104114, 11368292 Closed in the default model.
efflux of fluvastatin into bile for excretion into faeces | ATP [cytosol] + H2O [cytosol] + fluvastatin [cytosol] => ADP [cytosol] + H+ [cytosol] + Pi [cytosol] + fluvastatin [extracellular] | several | - | - | - Closed in the default model.
uptake of fluvastatin by enterocytes | HCO3- [cytosol] + fluvastatin [extracellular] => HCO3- [extracellular] + fluvastatin [cytosol] | several | - | SLCO2B1 | - Closed in the default model.
efflux of fluvastatin from enterocytes into portal blood | fluvastatin [cytosol] => fluvastatin [extracellular] | several | - | - | 11368292 Closed in the default model.
threo isomer formation of fluvastatin | fluvastatin => threo-isomer of fluvastain | cytosol | - | - | 8104114 Closed in the default model.
exit of threo-isomer of fluvastain into hepatic vein for excretion in urine | threo-isomer of fluvastain [cytosol] => threo-isomer of fluvastain [extracellular] | several | - | - | 8104114, 11368292 Closed in the default model.
FVSitx | fluvastatin [cytosol] => fluvastatin [peroxisome] | several | - | - | - Closed in the default model.
FVSCOAhc | ATP + CoA + fluvastatin => AMP + PPi + fluvastatin-CoA form | cytosol | - | - | - Closed in the default model.
FVSCOAitx | fluvastatin-CoA form [cytosol] => fluvastatin-CoA form [peroxisome] | several | - | - | - Closed in the default model.
beta oxidation (4 cycles) & CYP oxidation of fluvastatin-CoA to des-isoproylpropionic-acid-fluvastatin-CoA in hepatocytes | 4 CoA + 2 H2O + 4 NAD+ + NADPH + 2 O2 + fluvastatin-CoA form => 4 acetyl-CoA + 3 H+ + 2 H2O2 + 4 NADH + NADP+ + des-isoproylpropionic-acid-fluvastatin-CoA | peroxisome | 1.3.3.6, 4.2.1.17, 1.1.1.35, 2.3.1.16, 1.14.13.- | ACAA1 or EHHADH or HSD17B4 or CYP2C9 or ACOX1 | 9804052, 8104114 Closed in the default model.
PROFVSCOAitx | des-isoproylpropionic-acid-fluvastatin-CoA [peroxisome] => des-isoproylpropionic-acid-fluvastatin-CoA [cytosol] | several | - | - | - Closed in the default model.
thioesterase/ hydrolase for release of des-isoproylpropionic-acid-fluvastatin in hepatocytes | H2O + 2 SAM + des-isoproylpropionic-acid-fluvastatin-CoA => CoA + 2 H+ + 2 SAH + des-isoproylpropionic-acid-fluvastatin | cytosol | - | - | 9804052, 8104114 Closed in the default model.
exit of des-isoproylpropionic-acid-fluvastatin into hepatic vein | des-isoproylpropionic-acid-fluvastatin [cytosol] => des-isoproylpropionic-acid-fluvastatin [extracellular] | several | - | - | 8104114, 11368292 Closed in the default model.
FVSitr | fluvastatin [cytosol] => fluvastatin [endoplasmic reticulum] | several | - | - | - Closed in the default model.
excretion of gliclazide into bile | ATP [cytosol] + H2O [cytosol] + Gliclazide [cytosol] => ADP [cytosol] + H+ [cytosol] + Pi [cytosol] + Gliclazide [extracellular] | several | - | - | 1794262 Closed in the default model.
uptake of gliclazide into enterocytes | Gliclazide [extracellular] => Gliclazide [cytosol] | several | - | - | 18844675, 1794262 Closed in the default model.
GLZitr | Gliclazide [cytosol] => Gliclazide [endoplasmic reticulum] | several | - | - | - Closed in the default model.
oxidation of gliclazide to methyl-hydroxy-gliclazide in hepatocytes | H+ + NADPH + O2 + Gliclazide => H2O + NADP+ + Methyl-hydroxy-gliclazide | endoplasmic reticulum | 1.14.13.-, 1.14.14.1 | CYP2C18 or CYP2C9 or CYP2C19 | 18204476, 1794262, 17517049, 8825191, 3984386 Closed in the default model.
MHGLZitr | Methyl-hydroxy-gliclazide [endoplasmic reticulum] => Methyl-hydroxy-gliclazide [cytosol] | several | - | - | - Closed in the default model.
excretion of Methyl-hydroxy-gliclazide into bile | ATP [cytosol] + H2O [cytosol] + Methyl-hydroxy-gliclazide [cytosol] => ADP [cytosol] + H+ [cytosol] + Pi [cytosol] + Methyl-hydroxy-gliclazide [extracellular] | several | - | - | 1794262 Closed in the default model.
excretion of Methyl-hydroxy-gliclazide into hepatic vein | Methyl-hydroxy-gliclazide [cytosol] => Methyl-hydroxy-gliclazide [extracellular] | several | - | - | 8825191 Closed in the default model.
oxidation of losartan to active metabolite EXP3174 (M6) in hepatocytes | O2 + Losartan => H+ + H2O + Losartan-E3174/ losartan-M6 | endoplasmic reticulum | 1.14.13.- | CYP2C9 or CYP3A4 | 16029066, 7736913, 1352222, 8529329, 7736926, 11408373 Closed in the default model.
glucuronidation of losartan-M6 to losartan-M4 in hepatocytes | UDP-glucuronate + Losartan-E3174/ losartan-M6 => UDP + Losartan-M4 (glucuronide derivative) | endoplasmic reticulum | - | - | 16029066, 1352222, 18378273 Closed in the default model.
LST4EXPitr | Losartan-E3174/ losartan-M6 [endoplasmic reticulum] => Losartan-E3174/ losartan-M6 [cytosol] | several | - | - | - Closed in the default model.
uptake of Losartan-E3174 into hepatocytes | chloride [cytosol] + Losartan-E3174/ losartan-M6 [extracellular] => chloride [extracellular] + Losartan-E3174/ losartan-M6 [cytosol] | several | - | - | 12024214 Closed in the default model.
efflux of Torasemide-M1 into hepatic vein | chloride [extracellular] + Torasemide-M1 [cytosol] => chloride [cytosol] + Torasemide-M1 [extracellular] | several | - | - | 9474471 Closed in the default model.
uptake of Losartan-N2-glucuronide / Losartan-M7 into hepatocytes | chloride [cytosol] + Losartan-N2-glucuronide / Losartan-M7 [extracellular] => chloride [extracellular] + Losartan-N2-glucuronide / Losartan-M7 [cytosol] | several | - | - | 12024214 Closed in the default model.
efflux of Torasemide-M3 into hepatic vein | chloride [extracellular] + Torasemide-M3 [cytosol] => chloride [cytosol] + Torasemide-M3 [extracellular] | several | - | - | 9474471 Closed in the default model.
uptake of losartan via antiport into enterocytes | chloride [cytosol] + Losartan [extracellular] => chloride [extracellular] + Losartan [cytosol] | several | - | - | 12024214 Closed in the default model.
efflux of Torasemide-M5 into hepatic vein | chloride [extracellular] + Torasemide-M5 [cytosol] => chloride [cytosol] + Torasemide-M5 [extracellular] | several | - | - | 9474471 Closed in the default model.
efflux of Torasemide into hepatic vein | chloride [extracellular] + Torasemide [cytosol] => chloride [cytosol] + Torasemide [extracellular] | several | - | - | 9474471 Closed in the default model.
uptake of torasemide into enterocytes via antiport | HCO3- [cytosol] + Torasemide [extracellular] => HCO3- [extracellular] + Torasemide [cytosol] | several | - | - | - Closed in the default model.
TMDitr | Torasemide [cytosol] => Torasemide [endoplasmic reticulum] | several | - | - | - Closed in the default model.
tolyl methylhydroxylation of torasemide in hepatocytes | H+ + NADPH + O2 + Torasemide => H2O + NADP+ + Torasemide-M1 | endoplasmic reticulum | 1.14.13.- | CYP2C9 | 7891318, 9474471, 15592327, 16969365, 19442083 Closed in the default model.
oxidation of torasemide-M1 to M5 in hepatocytes | O2 + Torasemide-M1 => H+ + H2O + Torasemide-M5 | endoplasmic reticulum | 1.14.13.- | CYP2C9 | 7891318, 9474471, 15592327, 16969365, 19442083 Closed in the default model.
TMDM1itr | Torasemide-M1 [endoplasmic reticulum] => Torasemide-M1 [cytosol] | several | - | - | - Closed in the default model.
hydroxylation of torasemide to torasemide-M3 in hepatocytes | H+ + NADPH + O2 + Torasemide => H2O + NADP+ + Torasemide-M3 | endoplasmic reticulum | - | - | 7891318, 9474471, 15592327, 16969365, 19442083 Closed in the default model.
uptake of torasemide into hepatocytes via OAT1 | AKG [cytosol] + Na+ [extracellular] + Torasemide [extracellular] => AKG [extracellular] + Na+ [cytosol] + Torasemide [cytosol] | several | - | SLC22A6 | 15039295, 16934049, 15592327, 10919840 Closed in the default model.
uptake of torasemide into enterocytes via diffusion | Torasemide [extracellular] => Torasemide [cytosol] | several | - | - | - Closed in the default model.
efflux of losartan by P-gp from the enterocytes into lumen | ATP [cytosol] + H2O [cytosol] + Losartan [cytosol] => ADP [cytosol] + H+ [cytosol] + Pi [cytosol] + Losartan [extracellular] | several | 3.6.3.44 | ABCB1 | 20103563 Closed in the default model.
uptake of losartan via diffusion into enterocytes | Losartan [extracellular] => Losartan [cytosol] | several | - | - | 10725273, 18824524 Closed in the default model.
LSTNitr | Losartan [cytosol] => Losartan [endoplasmic reticulum] | several | - | - | - Closed in the default model.
formation of losartan-N1-glucuronide in hepatocytes | UDP-glucuronate + Losartan => UDP + Losartan-N1-glucuronide | endoplasmic reticulum | 2.4.1.17 | UGT1A10 | 18378273 Closed in the default model.
oxidation of losartan to Losartan-M1 in hepatocytes | H+ + NADPH + O2 + Losartan => H2O + NADP+ + Losartan-M1 | endoplasmic reticulum | 1.14.13.- | CYP2C9 or CYP3A4 | 16029066, 1352222, 18378273 Closed in the default model.
oxidation of losartan to Losartan-M2 in hepatocytes | H+ + NADPH + O2 + Losartan => H2O + NADP+ + Losartan-M2 | endoplasmic reticulum | 1.14.13.- | CYP2C9 or CYP3A4 | 16029066, 1352222, 18378273 Closed in the default model.
oxidation of losartan to Losartan-M5 in hepatocytes | H+ + NADPH + O2 + Losartan => H2O + NADP+ + Losartan-M5 | endoplasmic reticulum | 1.14.13.- | CYP2C9 or CYP3A4 | 16029066, 1352222, 18378273 Closed in the default model.
glucuronidation of losartan to losartan-M7/Losartan-N2-glucuronide in hepatocytes | UDP-glucuronate + Losartan => UDP + Losartan-N2-glucuronide / Losartan-M7 | endoplasmic reticulum | 2.4.1.17 | UGT2B7 or UGT2B17 or UGT1A9 or UGT1A1 or UGT1A8 or UGT1A10 or UGT1A3 or UGT1A7 or UGT1A4 | 16029066, 1352222, 18378273 Closed in the default model.
LSTNM7itr | Losartan-N2-glucuronide / Losartan-M7 [endoplasmic reticulum] => Losartan-N2-glucuronide / Losartan-M7 [cytosol] | several | - | - | - Closed in the default model.
reconversion of open acid form to lactone form of lovastatin | ATP + lovastatin-hydroxyacid form => AMP + PPi + lovastatin lactone form | cytosol | - | - | 11560866, 7905377, 11950779 Closed in the default model.
conversion of pro-durg lovastatin to active hydroxyacid form in hepatocytes | H2O + lovastatin lactone form => H+ + lovastatin-hydroxyacid form | cytosol | 3.1.1.2 | PON3 | 9929499, 15772423, 1929403 Closed in the default model.
efflux of lovastatin acid by P-gp from the enterocytes into lumen | ATP [cytosol] + H2O [cytosol] + lovastatin-hydroxyacid form [cytosol] => ADP [cytosol] + H+ [cytosol] + Pi [cytosol] + lovastatin-hydroxyacid form [extracellular] | several | 3.6.3.44 | ABCB1 | 20103563 Closed in the default model.
LVSTACIDitr | lovastatin-hydroxyacid form [cytosol] => lovastatin-hydroxyacid form [endoplasmic reticulum] | several | - | - | - Closed in the default model.
hydroxylation of lovastatin-hydroxyacid form to 6-beta-hydroxy-lovastatin-acid form | H+ + NADPH + O2 + lovastatin-hydroxyacid form => H2O + NADP+ + 6'-beta-hydroxy-lovastatin-acid form | endoplasmic reticulum | 1.14.13.-, 1.14.14.1 | CYP3A5 or CYP2C8 or CYP3A4 | 15998357 Closed in the default model.
6HLVSTACIDitr | 6'-beta-hydroxy-lovastatin-acid form [endoplasmic reticulum] => 6'-beta-hydroxy-lovastatin-acid form [cytosol] | several | - | - | - Closed in the default model.
hydroxylation of lovastatin-hydroxyacid form to 6-beta-hydroxy-lovastatin-acid form | H+ + NADPH + O2 + lovastatin-hydroxyacid form => 2 H2O + NADP+ + 6'-exomethylene-lovastatin-acid form | endoplasmic reticulum | 1.14.13.-, 1.14.14.1 | CYP3A5 or CYP2C8 or CYP3A4 | 15998357 Closed in the default model.
6MELVACIDitr | 6'-exomethylene-lovastatin-acid form [endoplasmic reticulum] => 6'-exomethylene-lovastatin-acid form [cytosol] | several | - | - | - Closed in the default model.
efflux of lovastatin lactone by P-gp from the enterocytes into lumen | ATP [cytosol] + H2O [cytosol] + lovastatin lactone form [cytosol] => ADP [cytosol] + H+ [cytosol] + Pi [cytosol] + lovastatin lactone form [extracellular] | several | 3.6.3.44 | ABCB1 | 20103563 Closed in the default model.
uptake of lovastatin by enterocytes | lovastatin lactone form [extracellular] => lovastatin lactone form [cytosol] | several | - | - | 16714062 Closed in the default model.
LVSTitr | lovastatin lactone form [cytosol] => lovastatin lactone form [endoplasmic reticulum] | several | - | - | - Closed in the default model.
oxidation of lovastatin to 3-hydroxy-lovastatin in hepatocytes | H+ + NADPH + O2 + lovastatin lactone form => H2O + NADP+ + 3''-hydroxy-lovastatin lactone form | endoplasmic reticulum | 1.14.13.-, 1.14.14.1 | CYP3A5 or CYP2C8 or CYP3A4 | 1929403, 15998357, 11029845 Closed in the default model.
3HLVSTitr | 3''-hydroxy-lovastatin lactone form [endoplasmic reticulum] => 3''-hydroxy-lovastatin lactone form [cytosol] | several | - | - | - Closed in the default model.
oxidation of lovastatin to 6-beta-hydroxy-lovastatin in hepatocytes | H+ + NADPH + O2 + lovastatin lactone form => H2O + NADP+ + 6'-beta-hydroxy-lovastatin lactone form | endoplasmic reticulum | 1.14.13.-, 1.14.14.1 | CYP3A5 or CYP2C8 or CYP3A4 | 1929403, 15998357, 11029845 Closed in the default model.
6HLVSTitr | 6'-beta-hydroxy-lovastatin lactone form [endoplasmic reticulum] => 6'-beta-hydroxy-lovastatin lactone form [cytosol] | several | - | - | - Closed in the default model.
oxidation of lovastatin to 6-exomethylene-lovastatin in hepatocytes | H+ + NADPH + O2 + lovastatin lactone form => 2 H2O + NADP+ + 6'-exomethylene-lovastatin lactone form | endoplasmic reticulum | 1.14.13.-, 1.14.14.1 | CYP3A5 or CYP2C8 or CYP3A4 | 1929403, 15998357, 11029845 Closed in the default model.
6MELVSTitr | 6'-exomethylene-lovastatin lactone form [endoplasmic reticulum] => 6'-exomethylene-lovastatin lactone form [cytosol] | several | - | - | - Closed in the default model.
efflux of midazolam-glucuronide into hepatic vein | Midazolam-glucuronide [cytosol] => Midazolam-glucuronide [extracellular] | several | - | - | 18256203, 7199324 Closed in the default model.
uptake of midazolam by enterocytes | Midazolam [extracellular] => Midazolam [cytosol] | several | - | - | 17498391 Closed in the default model.
efflux of midazolam by P-gp from the enterocytes into lumen | ATP [cytosol] + H2O [cytosol] + Midazolam [cytosol] => ADP [cytosol] + H+ [cytosol] + Pi [cytosol] + Midazolam [extracellular] | several | 3.6.3.44 | ABCB1 | 12751631 Closed in the default model.
MDZitr | Midazolam [cytosol] => Midazolam [endoplasmic reticulum] | several | - | - | - Closed in the default model.
MDZGLChr | UDP-glucuronate + Midazolam => UDP + Midazolam-glucuronide | endoplasmic reticulum | - | - | - Closed in the default model.
MDZGLCitr | Midazolam-glucuronide [endoplasmic reticulum] => Midazolam-glucuronide [cytosol] | several | - | - | - Closed in the default model.
efflux of pitavastatin by BCRP from the enterocytes into lumen | ATP [cytosol] + H2O [cytosol] + pitavastatin [cytosol] => ADP [cytosol] + H+ [cytosol] + Pi [cytosol] + pitavastatin [extracellular] | several | - | ABCG2 | - Closed in the default model.
uptake of pitavastatin by enterocytes | HCO3- [cytosol] + pitavastatin [extracellular] => HCO3- [extracellular] + pitavastatin [cytosol] | several | - | SLCO1A2 or SLCO2B1 | - Closed in the default model.
efflux of pitavastatin from enterocytes into portal blood | pitavastatin [cytosol] => pitavastatin [extracellular] | several | - | - | 17721009, 17657716, 17086094 Closed in the default model.
PTVSTitr | pitavastatin [cytosol] => pitavastatin [endoplasmic reticulum] | several | - | - | - Closed in the default model.
glucuronidation of pitavastatin in hepatocytes | 2 UDP-glucuronate + pitavastatin => 2 UDP + pitavastatin-glucuronide | endoplasmic reticulum | 2.4.1.17 | UGT1A6 or UGT2B7 or UGT1A1 or UGT1A3 or UGT1A4 | 12519692, 15801541, 11950779 Closed in the default model.
spontaneous conversion of glucuronide to lactone form of pitavastatin in hepatocytes | pitavastatin-glucuronide => 2 glucuronate + pitavastatin-lactone | endoplasmic reticulum | - | - | 12519692, 15801541, 11950779 Closed in the default model.
hydrolysis of latone to free acid form of pitavastatin in hepatocytes | 2 H2O + pitavastatin-lactone => 2 H+ + pitavastatin | endoplasmic reticulum | 3.1.1.2 | PON3 | 12519692, 15801541, 11950779 Closed in the default model.
oxidation of pitavastatin to pitavastatin-M13 in hepatocytes | H+ + NADPH + 2 O2 + pitavastatin => H2O2 + NADP+ + pitavastatin-M13 | endoplasmic reticulum | 1.14.13.-, 1.14.14.1 | CYP2C9 or CYP2C8 | 12519692, 10077432 Closed in the default model.
PTVSTM13itr | pitavastatin-M13 [endoplasmic reticulum] => pitavastatin-M13 [cytosol] | several | - | - | - Closed in the default model.
PTVSTM13te | pitavastatin-M13 [cytosol] => pitavastatin-M13 [extracellular] | several | - | - | - Closed in the default model.
oxidation of pitavastatin to pitavastatin-M3 in hepatocytes | O2 + pitavastatin => 2 H2O + pitavastatin-M3 | endoplasmic reticulum | 1.14.13.- | CYP3A4 | 12519692, 10077432 Closed in the default model.
PTVSTLACitr | pitavastatin-lactone [endoplasmic reticulum] => pitavastatin-lactone [cytosol] | several | - | - | - Closed in the default model.
exit of pravastatin-lactone into hepatic vein | pitavastatin-lactone [cytosol] => pitavastatin-lactone [extracellular] | several | - | - | 12519692, 22356292 Closed in the default model.
efflux of simvastatin dihydroxy acid form into bile | ATP [cytosol] + H2O [cytosol] + simvastatin dihydroxy acid form [cytosol] => ADP [cytosol] + H+ [cytosol] + Pi [cytosol] + simvastatin dihydroxy acid form [extracellular] | several | - | ABCB1 | - Closed in the default model.
beta-glucuronidation of simvastatin-acyl-glucuronide to simvastatin dihydroxy acid form | H2O + simvastatin-acyl-glucuronide => glucuronate + H+ + simvastatin dihydroxy acid form | endoplasmic reticulum | 3.2.1.31 | GUSB | 11950779
glucuronidation of the open acid form of simvastatin | UDP-glucuronate + simvastatin dihydroxy acid form => UDP + simvastatin-acyl-glucuronide | endoplasmic reticulum | 2.4.1.17 | UGT1A1 or UGT1A3 | 11950779
spontaneous conversion of glucuronide to lactone form of simvastatin | simvastatin-acyl-glucuronide => glucuronate + simvastatin lactone form | endoplasmic reticulum | - | - | 11950779 Closed in the default model.
efflux of simvastatin dihydroxy acid form into hepatic vein | simvastatin dihydroxy acid form [cytosol] => simvastatin dihydroxy acid form [extracellular] | several | - | - | 1971563 Closed in the default model.
efflux of simvastatin by P-gp from the enterocytes into lumen | ATP [cytosol] + H2O [cytosol] + simvastatin lactone form [cytosol] => ADP [cytosol] + H+ [cytosol] + Pi [cytosol] + simvastatin lactone form [extracellular] | several | 3.6.3.44 | ABCB1 | 15616150 Closed in the default model.
uptake of simvastatin by enterocytes | simvastatin lactone form [extracellular] => simvastatin lactone form [cytosol] | several | - | - | 16714062 Closed in the default model.
conversion of simvastatin pro-drug to active form | H2O + simvastatin lactone form => H+ + simvastatin dihydroxy acid form | cytosol | 3.1.1.2 | PON3 | 1976071, 9321523, 1971563, 11950779 Closed in the default model.
conversion of open acid form to lactone form of simvastatin | ATP + simvastatin dihydroxy acid form => AMP + PPi + simvastatin lactone form | cytosol | - | - | 11950779 Closed in the default model.
SMVitr | simvastatin lactone form [cytosol] => simvastatin lactone form [endoplasmic reticulum] | several | - | - | - Closed in the default model.
SMVACIDitr | simvastatin dihydroxy acid form [cytosol] => simvastatin dihydroxy acid form [endoplasmic reticulum] | several | - | - | - Closed in the default model.
uptake of simvastatin by hepatocytes | HCO3- [cytosol] + simvastatin lactone form [extracellular] => HCO3- [extracellular] + simvastatin lactone form [cytosol] | several | - | SLCO1B1 | 21245207, 19785645, 21942630 Closed in the default model.
uptake of tacrolimus by enterocytes | Tacrolimus [extracellular] => Tacrolimus [cytosol] | several | - | - | 12676880 Closed in the default model.
efflux of tacrolimus into intestinal lumen by P-gp | ATP [cytosol] + H2O [cytosol] + Tacrolimus [cytosol] => ADP [cytosol] + H+ [cytosol] + Pi [cytosol] + Tacrolimus [extracellular] | several | - | ABCB1 | - Closed in the default model.
TACRitr | Tacrolimus [cytosol] => Tacrolimus [endoplasmic reticulum] | several | - | - | - Closed in the default model.

Subsystem: Drug metabolism